One subsystem of CFT073 (PaulineGHG/aucomana), a genome-scale metabolic model of an organism or community that the file does not name: 9 reactions and 11 genes.

- a 5-methyltetrahydrofolate + NAD(P)+ <=> a 5,10-methylenetetrahydrofolate + NAD(P)H + H+ in the cytosol. 5,10-methylenetetrahydrofolate reductase, encoded by c4899.
- glycine + a tetrahydrofolate + NAD+ <=> a 5,10-methylenetetrahydrofolate + ammonium + CO2 + NADH in the cytosol. Glycine cleavage system H protein, encoded by (c3483) or (c3484) or (c3485).
- L-serine + a tetrahydrofolate <=> a 5,10-methylenetetrahydrofolate + glycine + H2O in the cytosol. Serine hydroxymethyltransferase, encoded by c3073.
- a 5,10-methylenetetrahydrofolate + NADP+ <=> a 5,10-methenyltetrahydrofolate + NADPH in the cytosol. 5,10-methylenetetrahydrofolate:NADP+ oxidoreductase, encoded by c0645.
- a 5,10-methenyltetrahydrofolate + H2O <=> an N10-formyltetrahydrofolate + H+ in the cytosol. 5,10-Methenyltetrahydrofolate 5-hydrolase(decyclizing), encoded by c0645.
- an N10-formyltetrahydrofolate + H2O => a tetrahydrofolate + formate + H+ in the cytosol. Formyltetrahydrofolate deformylase, encoded by c1696.
- formate + a tetrahydrofolate + ATP => an N10-formyltetrahydrofolate + ADP + phosphate in the cytosol. Formate:tetrahydrofolate ligase (ADP-forming), encoded by c2602.
- a (6S)-5-formyltetrahydrofolate + ATP => a 5,10-methenyltetrahydrofolate + ADP + phosphate in the cytosol. 5-Formyltetrahydrofolate cyclo-ligase (ADP-forming), encoded by c3493.
- L-homocysteine + a 5-methyltetrahydrofolate => L-methionine + a tetrahydrofolate in the cytosol. 5-methyltetrahydrofolate--homocysteine methyltransferase, encoded by (c4976) or (c4750).

Genes: c4899, c3493, c2602, c1696, c3483, c3484, c3485, c3073, c4976, c4750, c0645

Subsystem: folate transformations I